One subsystem of Lactobacillus plantarum strain Nizo2029 (Tjmoutinho/Lactobacillus), a genome-scale metabolic model of Lactiplantibacillus plantarum: 3 reactions and 2 genes.
The model file names no subsystems; reactions are grouped by the subsystem or pathway that their identifiers have in BiGG, VMH, KEGG or MetaCyc, so a group may be only a fragment of its pathway.

1. 1D-myo-Inositol 1-phosphate phosphohydrolase, EC 3.1.3.25
   H2O + Inositol 1-phosphate => Phosphate + L-Inositol  (cytosol)
   Genes: 1590_._231_._peg_._2390

2. 1D-myo-Inositol 4-phosphate phosphohydrolase, EC 3.1.3.25
   H2O + Inositol 4-phosphate => Phosphate + L-Inositol  (cytosol)
   Genes: 1590_._231_._peg_._2390

3. 2,4,6/3,5-Pentahydroxycyclohexanone hydro-lyase, EC 4.2.1.44
   2-Inosose => H2O + DKDI  (cytosol)
   Genes: 1590_._231_._peg_._277

Subsystem: Inositol phosphate metabolism